AGORA2 Enterococcus faecium HF50215: Cell wall biosynthesis
Organism: Enterococcus faecium HF50215
57 reactions and 25 genes.

1. CDP-glycerol polyglycerophosphate glycerophosphotransferase (CDPGLYCGPT)
   N-Acetyl-beta-D-mannosaminyl-1,4-N-acetyl-D- glucosaminyldiphosphoundecaprenol + 45 CDPglycerol <=> 45 CMP + 45 H+ + Prenol-45n teichoic acid  (cytosol)
   MetaNetX MNXR28650

2. D-alanine-polyphosphoribitol ligase (ALAPGPL)
   45 D-alanine + 45 ATP + Prenol-45n teichoic acid => 45 AMP + 45 H2O + 45 Diphosphate + Prenol-45n teichoic acid-alanine substituted  (cytosol)
   Genes: SSG_RS16120 and SSG_RS16125 and SSG_RS16130 and (SSG_RS16115 or SSG_RS16110)
   MetaNetX MNXR28649

3. Teichoic acid D-alanine substituted export (TECAAE)
   Peptidoglycan polymer (n-1 subunits) + Prenol-45n teichoic acid-alanine substituted <=> glycerol teichoic acid (n=45), linked, D-ala substituted + Undecaprenyl phosphate  (cytosol)
   Genes: SSG_RS16815 and SSG_RS16810
   MetaNetX MNXR28654

4. UDP-N-acetylglucosamine:undecaprenylphosphate N-acetylglucosamine -1-phosphate transferase (ACGAMT), EC 2.7.8.33
   UDP-N-acetyl-alpha-D-glucosamine(2-) + Undecaprenyl phosphate => UMP + Undecaprenyl diphospho N-acetyl-glucosamine  (cytosol)
   Genes: SSG_RS16760
   MetaNetX MNXR81467

5. Minor teichoic acid synthesis (n=30) (TECA4S)
   H2O + 30 UDP-N-acetyl-D-galactosamine(2-) + 30 UDPglucose <=> minor teichoic acid (acetylgalactosamine glucose phosphate, n=30) + 30 UDP + 30 UMP  (cytosol)
   MetaNetX MNXR84311

6. phospho-N-acetylmuramoyl-pentapeptide-transferase (gamma-glutamate) (PAPPT2), EC 2.7.8.13
   UDP-N-acetylmuramoyl-L-alanyl-gamma-D-glutamyl-L-lysyl-D-alanyl-D-alanine + Undecaprenyl phosphate => Undecaprenyl-diphospho-N-acetylmuramoyl-L-alanyl-gamma-D-glutamyl-L-lysyl-D-alanyl-D-alanine + UMP  (cytosol)
   Genes: SSG_RS16595
   MetaNetX MNXR55822

7. UDP-N-acetylglucosamine-N-acetylmuramyl-(pentapeptide)pyrophosphoryl-undecaprenol N-acetylglucosamine transferase (UAGPT2), EC 2.4.1.227
   Undecaprenyl-diphospho-N-acetylmuramoyl-L-alanyl-gamma-D-glutamyl-L-lysyl-D-alanyl-D-alanine + UDP-N-acetyl-alpha-D-glucosamine(2-) => H+ + Undecaprenyl-diphospho-N-acetylmuramoyl-(N-acetylglucosamine)-L-alanyl-gamma-D-glutamyl-L-lysyl-D-alanyl-D-alanine + UDP  (cytosol)
   Genes: SSG_RS16605
   MetaNetX MNXR55984

8. glutamine synthetase (uaaGgla) (GLNSP2), EC 6.3.1.2
   ATP + Ammonium + Undecaprenyl-diphospho-N-acetylmuramoyl-(N-acetylglucosamine)-L-alanyl-gamma-D-glutamyl-L-lysyl-D-alanyl-D-alanine => ADP + H+ + phosphate + Undecaprenyl-diphospho-N-acetylmuramoyl-(N-acetylglucosamine)-L-alanyl-D-isoglutaminyl-L-lysyl-D-alanyl-D-alanine  (cytosol)
   Genes: SSG_RS15935
   MetaNetX MNXR83020

9. phospho-N-acetylmuramoyl-pentapeptide-transferase (meso-2,6-diaminopimelate) (PAPPT3), EC 2.7.8.13
   Undecaprenyl phosphate + UDP-N-acetylmuramoyl-L-alanyl-D-glutamyl-meso-2,6-diaminopimeloyl-D-alanyl-D-alanine => Undecaprenyl-diphospho-N-acetylmuramoyl-L-alanyl-D-glutamyl-meso-2,6-diaminopimeloyl-D-alanyl-D-alanine + UMP  (cytosol)
   Genes: SSG_RS16595
   MetaNetX MNXR4101

10. UDP-N-acetylglucosamine-N-acetylmuramyl-(pentapeptide)pyrophosphoryl-undecaprenol N-acetylglucosamine transferase (UAGPT3), EC 2.4.1.227
   UDP-N-acetyl-alpha-D-glucosamine(2-) + Undecaprenyl-diphospho-N-acetylmuramoyl-L-alanyl-D-glutamyl-meso-2,6-diaminopimeloyl-D-alanyl-D-alanine => H+ + Undecaprenyl-diphospho-N-acetylmuramoyl-(N-acetylglucosamine)-L-ala-D-glu-meso-2,6-diaminopimeloyl-D-ala-D-ala + UDP  (cytosol)
   Genes: SSG_RS16605
   MetaNetX MNXR55985

11. glutamine synthetase (uaagmda) (GLNSP3), EC 6.3.1.2
   ATP + Ammonium + Undecaprenyl-diphospho-N-acetylmuramoyl-(N-acetylglucosamine)-L-ala-D-glu-meso-2,6-diaminopimeloyl-D-ala-D-ala => ADP + H+ + phosphate + Undecaprenyl-diphospho-N-acetylmuramoyl-(N-acetylglucosamine)-L-alanyl-D-glutaminyl-meso-2,6-diaminopimeloyl-D-alanyl-D-alanine  (cytosol)
   Genes: SSG_RS15935
   MetaNetX MNXR83021

12. Peptidoglycan subunit synthesis (PEPGLY)
   Peptidoglycan polymer (n-1 subunits) + H+ + Undecaprenyl-diphospho-N-acetylmuramoyl-(N-acetylglucosamine)-L-ala-D-glu-meso-2,6-diaminopimeloyl-D-ala-D-ala => Peptidoglycan polymer (n subunits) + CO2 + Undecaprenyl diphosphate  (cytosol)
   Genes: SSG_RS07700 or SSG_RS10235 or SSG_RS15580
   MetaNetX MNXR67415

13. undecaprenyl-diphosphatase (UDCPDP), EC 3.6.1.27
   H2O + Undecaprenyl diphosphate => H+ + phosphate + Undecaprenyl phosphate  (cytosol)
   Genes: SSG_RS10585
   MetaNetX MNXR55989

14. Teichoic acid glucose substituted export (TECAGE)
   Peptidoglycan polymer (n-1 subunits) + Prenol-45n teichoic acid-glucose substituted <=> glycerol teichoic acid (n=45), linked, glucose substituted + Undecaprenyl phosphate  (cytosol)
   Genes: SSG_RS16810 and SSG_RS16815
   MetaNetX MNXR28653

15. Teichoic acid unsubstituted export (TECAUE)
   Peptidoglycan polymer (n-1 subunits) + Prenol-45n teichoic acid <=> glycerol teichoic acid (n=45), linked, unsubstituted + Undecaprenyl phosphate  (cytosol)
   Genes: SSG_RS16815 and SSG_RS16810
   MetaNetX MNXR28652

16. Polyglycerol-phosphate alpha-glucosyltransferase (PGPGT)
   Prenol-45n teichoic acid + 45 UDPglucose <=> 45 H+ + Prenol-45n teichoic acid-glucose substituted + 45 UDP  (cytosol)
   MetaNetX MNXR80491

17. glucosamine-1-phosphate N-acetyltransferase (G1PACT), EC 2.3.1.157
   Acetyl-CoA + D-Glucosamine 1-phosphate => N-Acetyl-D-glucosamine 1-phosphate + CoA + H+  (cytosol)
   Genes: 1157485.3.850_5_4.peg
   MetaNetX MNXR2417

18. glutamine synthetase (uaaAgld) (GLNSP1), EC 6.3.1.2
   ATP + Ammonium + Undecaprenyl-diphospho-N-acetylmuramoyl-(N-acetylglucosamine)-L-alanyl-D-glutamyl-L-lysyl-D-alanyl-D-alanine => ADP + H+ + phosphate + Undecaprenyl-diphospho-N-acetylmuramoyl-(N-acetylglucosamine)-L-alanyl-D-glutaminyl-L-lysyl-D-alanyl-D-alanine  (cytosol)
   Genes: SSG_RS15935
   MetaNetX MNXR83019

19. Hexadecanoyl(palmitoyl)-glycerol-3-phosphate O-acyltransferase (HDG3PACT)
   Glycerol 3-phosphate + fa6coa,Iso-C16:0 CoA Isohexadecanoyl-CoA <=> 1-hexadecanoyl-sn-glycerol 3-phosphate + CoA  (cytosol)
   Genes: SSG_RS04110 and SSG_RS11440
   MetaNetX MNXR80496

20. isoheptadecanoyl-UDP-glucosyltransferase (monoglucosyl) (IHDUDPMG)
   1,2-Diisoheptadecanoyl-sn-glycerol + UDPglucose <=> H+ + Monoglucosyl-1,2 diisoheptadecanoylglycerol + UDP  (cytosol)
   MetaNetX MNXR80528

21. isoheptadecanoyl-UDP-glucosyltransferase (diglucosyl) (IHDUDPG)
   Monoglucosyl-1,2 diisoheptadecanoylglycerol + UDPglucose <=> Diglucosyl-1,2 diisoheptadecanoylglycerol + H+ + UDP  (cytosol)
   MetaNetX MNXR80519

22. isoheptadecanoyl-lipoteichoic acid synthesis (n=24), linked, unsubstituted (TECA1SI17), EC 2.7.8.12
   24 CDPglycerol + Diglucosyl-1,2 diisoheptadecanoylglycerol <=> 24 CMP + 24 H+ + Isoheptadecanoyllipoteichoic acid (n=24), linked, unsubstituted  (cytosol)
   MetaNetX MNXR28749

23. Isoheptadecanoyl-lipoteichoic acid synthesis n=24 linked glucose substituted (TECA2SI17)
   Isoheptadecanoyllipoteichoic acid (n=24), linked, unsubstituted + 24 UDPglucose <=> 24 H+ + Isoheptadecanoyllipoteichoic acid (n=24), linked, glucose substituted + 24 UDP  (cytosol)
   MetaNetX MNXR80537

24. Isoheptadecanoyl-lipoteichoic acid synthesis n=24 unlinked D-alanine substituted (TECA3SI17)
   24 D-alanine + 24 ATP + Isoheptadecanoyllipoteichoic acid (n=24), linked, unsubstituted => 24 AMP + 24 H2O + Isoheptadecanoyllipoteichoic acid (n=24), linked, D-alanine substituted + 24 Diphosphate  (cytosol)
   Genes: SSG_RS16130
   MetaNetX MNXR28776

25. isoheptadecanoyl-lipoteichoic acid synthesis (n=24), linked, N-acetylglucosamine substituted (TECA5SI17), EC 2.7.8.-
   Isoheptadecanoyllipoteichoic acid (n=24), linked, unsubstituted + 24 UDP-N-acetyl-alpha-D-glucosamine(2-) <=> 24 H+ + Isoheptadecanoyllipoteichoic acid (n=24), linked, N-acetyl-D-glucosamine + 24 UDP  (cytosol)
   Genes: SSG_RS16760
   MetaNetX MNXR67457

26. phosphoglucosamine mutase (PGAMT), EC 5.4.2.10
   D-Glucosamine 1-phosphate <=> D-Glucosamine 6-phosphate  (cytosol)
   Genes: 1157485.3.1406_3.peg or 1157485.3.1945_3.peg
   MetaNetX MNXR4183

27. Stearoyl-glycerol-3-phosphate O-acyltransferase (SGAT)
   Glycerol 3-phosphate + Stearoyl-CoA (n-C18:0CoA) => 1-octadecanoyl-sn-glycerol 3-phosphate + CoA  (cytosol)
   Genes: SSG_RS11440 and SSG_RS04110
   MetaNetX MNXR92341

28. Stearoyl-UDP-glucosyltransferase monoglucosyl (SUDPMGT)
   1,2-Diacyl-sn-glycerol (dioctadecanoyl, n-C18:0) + UDPglucose => H+ + Monoglucosyl-1,2 distearoylglycerol + UDP  (cytosol)
   MetaNetX MNXR94335

29. Stearoyl-UDP-glucosyltransferase diglucosyl (SUDPDGT)
   Monoglucosyl-1,2 distearoylglycerol + UDPglucose => Diglucosyl-1,2 distearoylglycerol + H+ + UDP  (cytosol)
   MetaNetX MNXR80518

30. stearoyl-lipoteichoic acid synthesis (n=24), linked, unsubstituted (TECA1S180), EC 2.7.8.12
   24 CDPglycerol + Diglucosyl-1,2 distearoylglycerol <=> 24 CMP + 24 H+ + Stearoyllipoteichoic acid (n=24), linked, unsubstituted  (cytosol)
   MetaNetX MNXR28748

31. Stearoyl-lipoteichoic acsd synthesis n=24 linked glucose substituted (TECA2S180)
   Stearoyllipoteichoic acid (n=24), linked, unsubstituted + 24 UDPglucose <=> 24 H+ + Stearoyllipoteichoic acid (n=24), linked, glucose substituted + 24 UDP  (cytosol)
   MetaNetX MNXR80536

32. Stearoyl-lipoteichoic acid synthesis n=24 unlinked D-alanine substituted (TECA3S180)
   24 D-alanine + 24 ATP + Stearoyllipoteichoic acid (n=24), linked, unsubstituted => 24 AMP + 24 H2O + 24 Diphosphate + Stearoyllipoteichoic acid (n=24), linked, D-alanine substituted  (cytosol)
   Genes: SSG_RS16130
   MetaNetX MNXR28775

33. stearoyl-lipoteichoic acid synthesis (n=24), linked, N-acetylglucosamine substituted (TECA5S180), EC 2.7.8.-
   Stearoyllipoteichoic acid (n=24), linked, unsubstituted + 24 UDP-N-acetyl-alpha-D-glucosamine(2-) <=> 24 H+ + Stearoyllipoteichoic acid (n=24), linked, N-acetyl-D-glucosamine + 24 UDP  (cytosol)
   Genes: SSG_RS16760
   MetaNetX MNXR67456

34. Tetradecanoyl-CoA(myristoyl)-glycerol-3-phosphate O-acyltransferase (TDG3PACT)
   Glycerol 3-phosphate + Tetradecanoyl-CoA (n-C14:0CoA) <=> 1-tetradecanoyl-sn-glycerol 3-phosphate + CoA  (cytosol)
   Genes: SSG_RS04110 and SSG_RS11440
   MetaNetX MNXR28660

35. DTDP-4-Dehydrorhamnose 3, 5-Epimerase (TDPDRE), EC 5.1.3.13
   dTDP-4-dehydro-6-deoxy-alpha-D-glucose(2-) => dTDP-4-dehydro-6-deoxy-L-mannose(2-)  (cytosol)
   Genes: SSG_RS16785
   MetaNetX MNXR74752

36. anteisoheptadecanoyl-lipoteichoic acid synthesis (n=24), linked, unsubstituted (TECA1SAI17), EC 2.7.8.12
   24 CDPglycerol + Diglucosyl-1,2 dianteisoheptadecanoylglycerol <=> Anteisoheptadecanoyllipoteichoic acid (n=24), linked, unsubstituted + 24 CMP + 24 H+  (cytosol)
   MetaNetX MNXR28750

37. Anteisoheptadecanoyl-lipoteichoic acid synthesis n=24 linked glucose substituted (TECA2SAI17)
   Anteisoheptadecanoyllipoteichoic acid (n=24), linked, unsubstituted + 24 UDPglucose <=> Anteisoheptadecanoyllipoteichoic acid (n=24), linked, glucose substituted + 24 H+ + 24 UDP  (cytosol)
   MetaNetX MNXR80538

38. Anteisoheptadecanoyl-lipoteichoic acid synthesis n=24 unlinked D-alanine substituted (TECA3SAI17)
   Anteisoheptadecanoyllipoteichoic acid (n=24), linked, unsubstituted + 24 D-alanine + 24 ATP => Anteisoheptadecanoyllipoteichoic acid (n=24), linked, D-alanine substituted + 24 AMP + 24 H2O + 24 Diphosphate  (cytosol)
   Genes: SSG_RS16130
   MetaNetX MNXR28777

39. anteisoheptadecanoyl-lipoteichoic acid synthesis (n=24), linked, N-acetylglucosamine substituted (TECA5SAI17), EC 2.7.8.-
   Anteisoheptadecanoyllipoteichoic acid (n=24), linked, unsubstituted + 24 UDP-N-acetyl-alpha-D-glucosamine(2-) <=> Anteisoheptadecanoyllipoteichoic acid (n=24), linked, N-acetyl-D-glucosamine + 24 H+ + 24 UDP  (cytosol)
   Genes: SSG_RS16760
   MetaNetX MNXR67458

40. Myristoyl-lipoteichoic acid synthesis n=24 unlinked D-alanine substituted (TECA3S140)
   24 D-alanine + 24 ATP + Myristoyllipoteichoic acid (n=24), linked, unsubstituted => 24 AMP + 24 H2O + Myristoyllipoteichoic acid (n=24), linked, D-alanine substituted + 24 Diphosphate  (cytosol)
   Genes: SSG_RS16130
   MetaNetX MNXR94336

41. Palmitoyl-lipoteichoic acid synthesis n=24 unlinked D-alanine substituted (TECA3S160)
   24 D-alanine + 24 ATP + Palmitoyllipoteichoic acid (n=24), linked, unsubstituted => 24 AMP + 24 H2O + Palmitoyllipoteichoic acid (n=24), linked, D-alanine substituted + 24 Diphosphate  (cytosol)
   Genes: SSG_RS16130
   MetaNetX MNXR28773

42. Anteisopentadecanoyl-lipoteichoic acid synthesis n=24 unlinked D-alanine substituted (TECA3SAI15)
   Anteisopentadecanoyllipoteichoic acid (n=24), linked, unsubstituted + 24 D-alanine + 24 ATP => Anteisopentadecanoyllipoteichoic acid (n=24), linked, D-alanine substituted + 24 AMP + 24 H2O + 24 Diphosphate  (cytosol)
   Genes: SSG_RS16130
   MetaNetX MNXR80543

43. Isotetradecanoyl-lipoteichoic acid synthesis n=24 unlinked D-alanine substituted (TECA3SI14)
   24 D-alanine + 24 ATP + Isotetradecanoyllipoteichoic acid (n=24), linked, unsubstituted => 24 AMP + 24 H2O + Isotetradecanoyllipoteichoic acid (n=24), linked, D-alanine substituted + 24 Diphosphate  (cytosol)
   Genes: SSG_RS16130
   MetaNetX MNXR28778

44. Isopentadecanoyl-lipoteichoic acid synthesis n=24 unlinked D-alanine substituted (TECA3SI15)
   24 D-alanine + 24 ATP + Isopentadecanoyllipoteichoic acid (n=24), linked, unsubstituted => 24 AMP + 24 H2O + Isopentadecanoyllipoteichoic acid (n=24), linked, D-alanine substituted + 24 Diphosphate  (cytosol)
   Genes: SSG_RS16130
   MetaNetX MNXR28779

45. Isohexadecanoyl-lipoteichoic acid synthesis n=24 unlinked D-alanine substituted (TECA3SI16)
   24 D-alanine + 24 ATP + Isohexadecanoyllipoteichoic acid (n=24), linked, unsubstituted => 24 AMP + 24 H2O + Isohexadecanoyllipoteichoic acid (n=24), linked, D-alanine substituted + 24 Diphosphate  (cytosol)
   Genes: SSG_RS16130
   MetaNetX MNXR28781

46. myristoyl-lipoteichoic acid synthesis (n=24), linked, N-acetylglucosamine substituted (TECA5S140), EC 2.7.8.-
   Myristoyllipoteichoic acid (n=24), linked, unsubstituted + 24 UDP-N-acetyl-alpha-D-glucosamine(2-) <=> 24 H+ + Myristoyllipoteichoic acid (n=24), linked, N-acetyl-D-glucosamine + 24 UDP  (cytosol)
   Genes: SSG_RS16760
   MetaNetX MNXR67455

47. palmitoyl-lipoteichoic acid synthesis (n=24), linked, N-acetylglucosamine substituted (TECA5S160), EC 2.7.8.-
   Palmitoyllipoteichoic acid (n=24), linked, unsubstituted + 24 UDP-N-acetyl-alpha-D-glucosamine(2-) <=> 24 H+ + Palmitoyllipoteichoic acid (n=24), linked, N-acetyl-D-glucosamine + 24 UDP  (cytosol)
   Genes: SSG_RS16760
   MetaNetX MNXR67454

48. anteisopentadecanoyl-lipoteichoic acid synthesis (n=24), linked, N-acetylglucosamine substituted (TECA5SAI15), EC 2.7.8.-
   Anteisopentadecanoyllipoteichoic acid (n=24), linked, unsubstituted + 24 UDP-N-acetyl-alpha-D-glucosamine(2-) <=> Anteisopentadecanoyllipoteichoic acid (n=24), linked, N-acetyl-D-glucosamine + 24 H+ + 24 UDP  (cytosol)
   Genes: SSG_RS16760
   MetaNetX MNXR67461

49. isotetradecanoyl-lipoteichoic acid synthesis (n=24), linked, N-acetylglucosamine substituted (TECA5SI14), EC 2.7.8.-
   Isotetradecanoyllipoteichoic acid (n=24), linked, unsubstituted + 24 UDP-N-acetyl-alpha-D-glucosamine(2-) <=> 24 H+ + Isotetradecanoyllipoteichoic acid (n=24), linked, N-acetyl-D-glucosamine + 24 UDP  (cytosol)
   Genes: SSG_RS16760
   MetaNetX MNXR67459

50. isopentadecanoyl-lipoteichoic acid synthesis (n=24), linked, N-acetylglucosamine substituted (TECA5SI15), EC 2.7.8.-
   Isopentadecanoyllipoteichoic acid (n=24), linked, unsubstituted + 24 UDP-N-acetyl-alpha-D-glucosamine(2-) <=> 24 H+ + Isopentadecanoyllipoteichoic acid (n=24), linked, N-acetyl-D-glucosamine + 24 UDP  (cytosol)
   Genes: SSG_RS16760
   MetaNetX MNXR67460

51. isohexadecanoyl-lipoteichoic acid synthesis (n=24), linked, N-acetylglucosamine substituted (TECA5SI16), EC 2.7.8.-
   Isohexadecanoyllipoteichoic acid (n=24), linked, unsubstituted + 24 UDP-N-acetyl-alpha-D-glucosamine(2-) <=> 24 H+ + Isohexadecanoyllipoteichoic acid (n=24), linked, N-acetyl-D-glucosamine + 24 UDP  (cytosol)
   Genes: SSG_RS16760
   MetaNetX MNXR67462

52. UDP-N-acetylenolpyruvoylglucosamine reductase (UAPGR), EC 1.1.1.158
   H+ + NADPH + UDP-N-acetyl-3-O-(1-carboxyvinyl)-D-glucosamine => NADP+ + UDP-N-acetylmuramate  (cytosol)
   Genes: SSG_RS06960
   MetaNetX MNXR55988

53. UDP-N-acetylmuramoyl-L-alanine synthetase (UAMAS), EC 6.3.2.8
   L-alanine + ATP + UDP-N-acetylmuramate => ADP + H+ + phosphate + UDP-N-acetylmuramoyl-L-alanine  (cytosol)
   Genes: SSG_RS09090
   MetaNetX MNXR55986

54. UDP-N-acetylmuramoyl-L-alanyl-D-glutamate synthetase (UAMAGS), EC 6.3.2.9
   ATP + D-Glutamate + UDP-N-acetylmuramoyl-L-alanine => ADP + H+ + phosphate + UDP-N-acetylmuramoyl-L-alanyl-D-glutamate  (cytosol)
   Genes: SSG_RS16600
   MetaNetX MNXR5205

55. UDP-N-acetylmuramoyl-L-alanyl-D-glutamyl-meso-2,6-diaminopimelate synthetase (UAAGDS), EC 6.3.2.13
   meso-2,6-Diaminoheptanedioate + ATP + UDP-N-acetylmuramoyl-L-alanyl-D-glutamate => ADP + H+ + phosphate + UDP-N-acetylmuramoyl-L-alanyl-D-gamma-glutamyl-meso-2,6-diaminopimelate  (cytosol)
   MetaNetX MNXR5186

56. UDP-N-acetylmuramoyl-L-alanyl-D-glutamyl-meso-2,6-diaminopimeloyl-D-alanyl-D-alanine synthetase (UGMDDS), EC 6.3.2.15
   D-Alanyl-D-alanine + ATP + UDP-N-acetylmuramoyl-L-alanyl-D-gamma-glutamyl-meso-2,6-diaminopimelate => ADP + H+ + phosphate + UDP-N-acetylmuramoyl-L-alanyl-D-glutamyl-meso-2,6-diaminopimeloyl-D-alanyl-D-alanine  (cytosol)
   MetaNetX MNXR5251

57. Undecaprenyl diphosphate synthase (UDCPDPS), EC 2.5.1.31
   Farnesyl diphosphate + 8 Isopentenyl diphosphate => 8 Diphosphate + Undecaprenyl diphosphate  (cytosol)
   Genes: SSG_RS08530
   MetaNetX MNXR55990

Genes: SSG_RS16760, SSG_RS16120, SSG_RS16125, SSG_RS16130, SSG_RS16115, SSG_RS16110, 1157485.3.850_5_4.peg, SSG_RS15935, SSG_RS04110, SSG_RS11440, SSG_RS16595, SSG_RS07700, SSG_RS10235, SSG_RS15580, 1157485.3.1406_3.peg, 1157485.3.1945_3.peg, SSG_RS16785, SSG_RS16815, SSG_RS16810, SSG_RS16605, SSG_RS16600, SSG_RS09090, SSG_RS06960, SSG_RS10585, SSG_RS08530